Cardiolipin Biosynthesis CL(10:0/12:0/17:0/i-22:0) (SMP0176585, PW178277)

Organism: Homo sapiens
Category: Metabolic

Description:
Cardiolipin (CL) is an important component of the inner mitochondrial membrane where it constitutes about 20% of the total lipid composition. It is essential for the optimal function of numerous enzymes that are involved in mitochondrial energy metabolism (Wikipedia). Cardiolipin biosynthesis occurs mainly in the mitochondria, but there also exists an alternative synthesis route for CDP-diacylglycerol that takes place in the endoplasmic reticulum. This second route may supplement this pathway. All membrane-localized enzymes are coloured dark green in the image. First, dihydroxyacetone phosphate (or glycerone phosphate) from glycolysis is used by the cytosolic enzyme glycerol-3-phosphate dehydrogenase [NAD(+)] to synthesize sn-glycerol 3-phosphate. Second, the mitochondrial outer membrane enzyme glycerol-3-phosphate acyltransferase esterifies an acyl-group to the sn-1 position of sn-glycerol 3-phosphate to form 1-acyl-sn-glycerol 3-phosphate (lysophosphatidic acid or LPA). Third, the enzyme 1-acyl-sn-glycerol-3-phosphate acyltransferase converts LPA into phosphatidic acid (PA or 1,2-diacyl-sn-glycerol 3-phosphate) by esterifying an acyl-group to the sn-2 position of the glycerol backbone. PA is then transferred to the inner mitochondrial membrane to continue cardiolipin synthesis. Fourth, magnesium-dependent phosphatidate cytidylyltransferase catalyzes the conversion of PA into CDP-diacylglycerol. Fifth, CDP-diacylglycerol--glycerol-3-phosphate 3-phosphatidyltransferase synthesizes phosphatidylglycerophosphate (PGP). Sixth, phosphatidylglycerophosphatase and protein-tyrosine phosphatase dephosphorylates PGP to form phosphatidylglycerol (PG). Last, cardiolipin synthase catalyzes the synthesis of cardiolipin by transferring a phosphatidyl group from a second CDP-diacylglycerol to PG. It requires a divalent metal cation cofactor.

References:
PMID 16678169, PMID 21173190, PMID 22409430, PMID 18238778, PMID 24549054, PMID 7772607, PMID 14702039, PMID 17974005